Triacylglycerol biosynthesis in Phaeodactylum tricornutum CCAP 1055/1 (part 7 of 11)
Subsystem of BOFsensitivity_Pt (jdtibochab/sensitivityAnalysis), a genome-scale metabolic model of Phaeodactylum tricornutum CCAP 1055/1. It holds 1121 reactions and 6 genes.

625. Phospholipid: diacylglycerol acyltransferase (14:0/20:5(5Z,8Z,11Z,14Z,17Z)/16:0)
   1,2-Diacyl-sn-glycerol(14:0/20:5(5Z,8Z,11Z,14Z,17Z)) + Phosphatidylcholine(18:0/16:0) → 1-18:0-2-lysophosphatidylcholine + Triacylglycerol (14:0/20:5(5Z,8Z,11Z,14Z,17Z)/16:0)  (cytosol)
   Genes: PHATRDRAFT_49702

626. Phospholipid: diacylglycerol acyltransferase (14:0/20:5(5Z,8Z,11Z,14Z,17Z)/16:0)
   1,2-Diacyl-sn-glycerol(14:0/20:5(5Z,8Z,11Z,14Z,17Z)) + Phosphatidylcholine(18:1(9Z)/16:0) → 1-18:1(9Z)-2-lysophosphatidylcholine + Triacylglycerol (14:0/20:5(5Z,8Z,11Z,14Z,17Z)/16:0)  (cytosol)
   Genes: PHATRDRAFT_49702

627. Phospholipid: diacylglycerol acyltransferase (14:0/20:5(5Z,8Z,11Z,14Z,17Z)/16:0)
   1,2-Diacyl-sn-glycerol(14:0/20:5(5Z,8Z,11Z,14Z,17Z)) + Phosphatidylcholine(20:5(5Z,8Z,11Z,14Z,17Z)/16:0) → 1-20:5(5Z,8Z,11Z,14Z,17Z)-2-lysophosphatidylcholine + Triacylglycerol (14:0/20:5(5Z,8Z,11Z,14Z,17Z)/16:0)  (cytosol)
   Genes: PHATRDRAFT_49702

628. Phospholipid: diacylglycerol acyltransferase (14:0/20:5(5Z,8Z,11Z,14Z,17Z)/16:0)
   1,2-Diacyl-sn-glycerol(14:0/20:5(5Z,8Z,11Z,14Z,17Z)) + Phosphatidylcholine(22:6(4Z,7Z,10Z,13Z,16Z,19Z)/16:0) → 1-22:6(4Z,7Z,10Z,13Z,16Z,19Z)-2-lysophosphatidylcholine + Triacylglycerol (14:0/20:5(5Z,8Z,11Z,14Z,17Z)/16:0)  (cytosol)
   Genes: PHATRDRAFT_49702

629. Phospholipid: diacylglycerol acyltransferase (14:0/20:5(5Z,8Z,11Z,14Z,17Z)/16:0)
   1,2-Diacyl-sn-glycerol(14:0/20:5(5Z,8Z,11Z,14Z,17Z)) + Phosphatidylcholine(18:2(9Z,12Z)/16:0) → 1-18:2(9Z,12Z)-2-lysophosphatidylcholine + Triacylglycerol (14:0/20:5(5Z,8Z,11Z,14Z,17Z)/16:0)  (cytosol)
   Genes: PHATRDRAFT_49702

630. Phospholipid: diacylglycerol acyltransferase (14:0/20:5(5Z,8Z,11Z,14Z,17Z)/16:0)
   1,2-Diacyl-sn-glycerol(14:0/20:5(5Z,8Z,11Z,14Z,17Z)) + Phosphatidylethanolamine(14:0/16:0) → 1-Acyl-sn-glycero-3-phosphoethanolamine (n-C14:0) + Triacylglycerol (14:0/20:5(5Z,8Z,11Z,14Z,17Z)/16:0)  (cytosol)
   Genes: PHATRDRAFT_49702

631. Phospholipid: diacylglycerol acyltransferase (14:0/20:5(5Z,8Z,11Z,14Z,17Z)/16:0)
   1,2-Diacyl-sn-glycerol(14:0/20:5(5Z,8Z,11Z,14Z,17Z)) + Phosphatidylethanolamine (dihexadecanoyl, n-C16:0) → 1-Acyl-sn-glycero-3-phosphoethanolamine (n-C16:0) + Triacylglycerol (14:0/20:5(5Z,8Z,11Z,14Z,17Z)/16:0)  (cytosol)
   Genes: PHATRDRAFT_49702

632. Phospholipid: diacylglycerol acyltransferase (14:0/20:5(5Z,8Z,11Z,14Z,17Z)/16:0)
   1,2-Diacyl-sn-glycerol(14:0/20:5(5Z,8Z,11Z,14Z,17Z)) + Phosphatidylethanolamine(16:1(9Z)/16:0) → 1-Acyl-sn-glycero-3-phosphoethanolamine (n-C16:1) + Triacylglycerol (14:0/20:5(5Z,8Z,11Z,14Z,17Z)/16:0)  (cytosol)
   Genes: PHATRDRAFT_49702

633. Phospholipid: diacylglycerol acyltransferase (14:0/20:5(5Z,8Z,11Z,14Z,17Z)/16:0)
   1,2-Diacyl-sn-glycerol(14:0/20:5(5Z,8Z,11Z,14Z,17Z)) + Phosphatidylethanolamine(18:0/16:0) → 1-Acyl-sn-glycero-3-phosphoethanolamine (n-C18:0) + Triacylglycerol (14:0/20:5(5Z,8Z,11Z,14Z,17Z)/16:0)  (cytosol)
   Genes: PHATRDRAFT_49702

634. Phospholipid: diacylglycerol acyltransferase (14:0/20:5(5Z,8Z,11Z,14Z,17Z)/16:0)
   1,2-Diacyl-sn-glycerol(14:0/20:5(5Z,8Z,11Z,14Z,17Z)) + Phosphatidylethanolamine(18:1(9Z)/16:0) → 1-Acyl-sn-glycero-3-phosphoethanolamine (n-C18:1) + Triacylglycerol (14:0/20:5(5Z,8Z,11Z,14Z,17Z)/16:0)  (cytosol)
   Genes: PHATRDRAFT_49702

635. Phospholipid: diacylglycerol acyltransferase (14:0/20:5(5Z,8Z,11Z,14Z,17Z)/16:0)
   1,2-Diacyl-sn-glycerol(14:0/20:5(5Z,8Z,11Z,14Z,17Z)) + Phosphatidylethanolamine(20:5(5Z,8Z,11Z,14Z,17Z)/16:0) → 1-20:5(5Z,8Z,11Z,14Z,17Z)-2-lysophosphatidylethanolamine + Triacylglycerol (14:0/20:5(5Z,8Z,11Z,14Z,17Z)/16:0)  (cytosol)
   Genes: PHATRDRAFT_49702

636. Phospholipid: diacylglycerol acyltransferase (14:0/20:5(5Z,8Z,11Z,14Z,17Z)/16:0)
   1,2-Diacyl-sn-glycerol(14:0/20:5(5Z,8Z,11Z,14Z,17Z)) + Phosphatidylethanolamine(22:6(4Z,7Z,10Z,13Z,16Z,19Z)/16:0) → 1-22:6(4Z,7Z,10Z,13Z,16Z,19Z)-2-lysophosphatidylethanolamine + Triacylglycerol (14:0/20:5(5Z,8Z,11Z,14Z,17Z)/16:0)  (cytosol)
   Genes: PHATRDRAFT_49702

637. Phospholipid: diacylglycerol acyltransferase (14:0/20:5(5Z,8Z,11Z,14Z,17Z)/16:0)
   1,2-Diacyl-sn-glycerol(14:0/20:5(5Z,8Z,11Z,14Z,17Z)) + Phosphatidylethanolamine(18:2(9Z,12Z)/16:0) → 1-18:2(9Z,12Z)-2-lysophosphatidylethanolamine + Triacylglycerol (14:0/20:5(5Z,8Z,11Z,14Z,17Z)/16:0)  (cytosol)
   Genes: PHATRDRAFT_49702

638. Phospholipid: diacylglycerol acyltransferase (18:1(9Z)/16:1(9Z)/16:1(9Z))
   1,2-Diacyl-sn-glycerol (1-(9Z)-octadecenoyl,2-(9Z)-hexadecenoyl, 18:1(9Z)/16:1(9Z)) + Phosphatidylcholine(14:0/16:1(9Z)) → 1-14:0-2-lysophosphatidylcholine + Triacylglycerol (18:1(9Z)/16:1(9Z)/16:1(9Z))  (cytosol)
   Genes: PHATRDRAFT_49702

639. Phospholipid: diacylglycerol acyltransferase (18:1(9Z)/16:1(9Z)/16:1(9Z))
   1,2-Diacyl-sn-glycerol (1-(9Z)-octadecenoyl,2-(9Z)-hexadecenoyl, 18:1(9Z)/16:1(9Z)) + Phosphatidylcholine(16:0/16:1(9Z)) → 1-16:0-2-lysophosphatidylcholine + Triacylglycerol (18:1(9Z)/16:1(9Z)/16:1(9Z))  (cytosol)
   Genes: PHATRDRAFT_49702

640. Phospholipid: diacylglycerol acyltransferase (18:1(9Z)/16:1(9Z)/16:1(9Z))
   1,2-Diacyl-sn-glycerol (1-(9Z)-octadecenoyl,2-(9Z)-hexadecenoyl, 18:1(9Z)/16:1(9Z)) + Phosphatidylcholine(16:1(9Z)/16:1(9Z)) → 1-16:1(9Z)-2-lysophosphatidylcholine + Triacylglycerol (18:1(9Z)/16:1(9Z)/16:1(9Z))  (cytosol)
   Genes: PHATRDRAFT_49702

641. Phospholipid: diacylglycerol acyltransferase (18:1(9Z)/16:1(9Z)/16:1(9Z))
   1,2-Diacyl-sn-glycerol (1-(9Z)-octadecenoyl,2-(9Z)-hexadecenoyl, 18:1(9Z)/16:1(9Z)) + Phosphatidylcholine(18:0/16:1(9Z)) → 1-18:0-2-lysophosphatidylcholine + Triacylglycerol (18:1(9Z)/16:1(9Z)/16:1(9Z))  (cytosol)
   Genes: PHATRDRAFT_49702

642. Phospholipid: diacylglycerol acyltransferase (18:1(9Z)/16:1(9Z)/16:1(9Z))
   1,2-Diacyl-sn-glycerol (1-(9Z)-octadecenoyl,2-(9Z)-hexadecenoyl, 18:1(9Z)/16:1(9Z)) + Phosphatidylcholine(18:1(9Z)/16:1(9Z)) → 1-18:1(9Z)-2-lysophosphatidylcholine + Triacylglycerol (18:1(9Z)/16:1(9Z)/16:1(9Z))  (cytosol)
   Genes: PHATRDRAFT_49702

643. Phospholipid: diacylglycerol acyltransferase (18:1(9Z)/16:1(9Z)/16:1(9Z))
   1,2-Diacyl-sn-glycerol (1-(9Z)-octadecenoyl,2-(9Z)-hexadecenoyl, 18:1(9Z)/16:1(9Z)) + Phosphatidylcholine(20:5(5Z,8Z,11Z,14Z,17Z)/16:1(9Z)) → 1-20:5(5Z,8Z,11Z,14Z,17Z)-2-lysophosphatidylcholine + Triacylglycerol (18:1(9Z)/16:1(9Z)/16:1(9Z))  (cytosol)
   Genes: PHATRDRAFT_49702

644. Phospholipid: diacylglycerol acyltransferase (18:1(9Z)/16:1(9Z)/16:1(9Z))
   1,2-Diacyl-sn-glycerol (1-(9Z)-octadecenoyl,2-(9Z)-hexadecenoyl, 18:1(9Z)/16:1(9Z)) + Phosphatidylcholine(22:6(4Z,7Z,10Z,13Z,16Z,19Z)/16:1(9Z)) → 1-22:6(4Z,7Z,10Z,13Z,16Z,19Z)-2-lysophosphatidylcholine + Triacylglycerol (18:1(9Z)/16:1(9Z)/16:1(9Z))  (cytosol)
   Genes: PHATRDRAFT_49702

645. Phospholipid: diacylglycerol acyltransferase (18:1(9Z)/16:1(9Z)/16:1(9Z))
   1,2-Diacyl-sn-glycerol (1-(9Z)-octadecenoyl,2-(9Z)-hexadecenoyl, 18:1(9Z)/16:1(9Z)) + Phosphatidylcholine(18:2(9Z,12Z)/16:1(9Z)) → 1-18:2(9Z,12Z)-2-lysophosphatidylcholine + Triacylglycerol (18:1(9Z)/16:1(9Z)/16:1(9Z))  (cytosol)
   Genes: PHATRDRAFT_49702

646. Phospholipid: diacylglycerol acyltransferase (18:1(9Z)/16:1(9Z)/16:1(9Z))
   1,2-Diacyl-sn-glycerol (1-(9Z)-octadecenoyl,2-(9Z)-hexadecenoyl, 18:1(9Z)/16:1(9Z)) + Phosphatidylethanolamine(14:0/16:1(9Z)) → 1-Acyl-sn-glycero-3-phosphoethanolamine (n-C14:0) + Triacylglycerol (18:1(9Z)/16:1(9Z)/16:1(9Z))  (cytosol)
   Genes: PHATRDRAFT_49702

647. Phospholipid: diacylglycerol acyltransferase (18:1(9Z)/16:1(9Z)/16:1(9Z))
   1,2-Diacyl-sn-glycerol (1-(9Z)-octadecenoyl,2-(9Z)-hexadecenoyl, 18:1(9Z)/16:1(9Z)) + Phosphatidylethanolamine(16:0/16:1(9Z)) → 1-Acyl-sn-glycero-3-phosphoethanolamine (n-C16:0) + Triacylglycerol (18:1(9Z)/16:1(9Z)/16:1(9Z))  (cytosol)
   Genes: PHATRDRAFT_49702

648. Phospholipid: diacylglycerol acyltransferase (18:1(9Z)/16:1(9Z)/16:1(9Z))
   1,2-Diacyl-sn-glycerol (1-(9Z)-octadecenoyl,2-(9Z)-hexadecenoyl, 18:1(9Z)/16:1(9Z)) + Phosphatidylethanolamine (dihexadec-9enoyl, n-C16:1) → 1-Acyl-sn-glycero-3-phosphoethanolamine (n-C16:1) + Triacylglycerol (18:1(9Z)/16:1(9Z)/16:1(9Z))  (cytosol)
   Genes: PHATRDRAFT_49702

649. Phospholipid: diacylglycerol acyltransferase (18:1(9Z)/16:1(9Z)/16:1(9Z))
   1,2-Diacyl-sn-glycerol (1-(9Z)-octadecenoyl,2-(9Z)-hexadecenoyl, 18:1(9Z)/16:1(9Z)) + Phosphatidylethanolamine(18:0/16:1(9Z)) → 1-Acyl-sn-glycero-3-phosphoethanolamine (n-C18:0) + Triacylglycerol (18:1(9Z)/16:1(9Z)/16:1(9Z))  (cytosol)
   Genes: PHATRDRAFT_49702

650. Phospholipid: diacylglycerol acyltransferase (18:1(9Z)/16:1(9Z)/16:1(9Z))
   1,2-Diacyl-sn-glycerol (1-(9Z)-octadecenoyl,2-(9Z)-hexadecenoyl, 18:1(9Z)/16:1(9Z)) + Phosphatidylethanolamine(18:1(9Z)/16:1(9Z)) → 1-Acyl-sn-glycero-3-phosphoethanolamine (n-C18:1) + Triacylglycerol (18:1(9Z)/16:1(9Z)/16:1(9Z))  (cytosol)
   Genes: PHATRDRAFT_49702

651. Phospholipid: diacylglycerol acyltransferase (18:1(9Z)/16:1(9Z)/16:1(9Z))
   1,2-Diacyl-sn-glycerol (1-(9Z)-octadecenoyl,2-(9Z)-hexadecenoyl, 18:1(9Z)/16:1(9Z)) + Phosphatidylethanolamine(20:5(5Z,8Z,11Z,14Z,17Z)/16:1(9Z)) → 1-20:5(5Z,8Z,11Z,14Z,17Z)-2-lysophosphatidylethanolamine + Triacylglycerol (18:1(9Z)/16:1(9Z)/16:1(9Z))  (cytosol)
   Genes: PHATRDRAFT_49702

652. Phospholipid: diacylglycerol acyltransferase (18:1(9Z)/16:1(9Z)/16:1(9Z))
   1,2-Diacyl-sn-glycerol (1-(9Z)-octadecenoyl,2-(9Z)-hexadecenoyl, 18:1(9Z)/16:1(9Z)) + Phosphatidylethanolamine(22:6(4Z,7Z,10Z,13Z,16Z,19Z)/16:1(9Z)) → 1-22:6(4Z,7Z,10Z,13Z,16Z,19Z)-2-lysophosphatidylethanolamine + Triacylglycerol (18:1(9Z)/16:1(9Z)/16:1(9Z))  (cytosol)
   Genes: PHATRDRAFT_49702

653. Phospholipid: diacylglycerol acyltransferase (18:1(9Z)/16:1(9Z)/16:1(9Z))
   1,2-Diacyl-sn-glycerol (1-(9Z)-octadecenoyl,2-(9Z)-hexadecenoyl, 18:1(9Z)/16:1(9Z)) + Phosphatidylethanolamine(18:2(9Z,12Z)/16:1(9Z)) → 1-18:2(9Z,12Z)-2-lysophosphatidylethanolamine + Triacylglycerol (18:1(9Z)/16:1(9Z)/16:1(9Z))  (cytosol)
   Genes: PHATRDRAFT_49702

654. Phospholipid: diacylglycerol acyltransferase (16:1(9Z)/20:4(5Z,8Z,11Z,14Z)/16:1(9Z))
   Phosphatidylcholine(14:0/16:1(9Z)) + 1,2-Diacyl-sn-glycerol(16:1(9Z)/20:4(5Z,8Z,11Z,14Z)) → 1-14:0-2-lysophosphatidylcholine + Triacylglycerol (16:1(9Z)/20:4(5Z,8Z,11Z,14Z)/16:1(9Z))  (cytosol)
   Genes: PHATRDRAFT_49702

655. Phospholipid: diacylglycerol acyltransferase (16:1(9Z)/20:4(5Z,8Z,11Z,14Z)/16:1(9Z))
   Phosphatidylcholine(16:0/16:1(9Z)) + 1,2-Diacyl-sn-glycerol(16:1(9Z)/20:4(5Z,8Z,11Z,14Z)) → 1-16:0-2-lysophosphatidylcholine + Triacylglycerol (16:1(9Z)/20:4(5Z,8Z,11Z,14Z)/16:1(9Z))  (cytosol)
   Genes: PHATRDRAFT_49702

656. Phospholipid: diacylglycerol acyltransferase (16:1(9Z)/20:4(5Z,8Z,11Z,14Z)/16:1(9Z))
   Phosphatidylcholine(16:1(9Z)/16:1(9Z)) + 1,2-Diacyl-sn-glycerol(16:1(9Z)/20:4(5Z,8Z,11Z,14Z)) → 1-16:1(9Z)-2-lysophosphatidylcholine + Triacylglycerol (16:1(9Z)/20:4(5Z,8Z,11Z,14Z)/16:1(9Z))  (cytosol)
   Genes: PHATRDRAFT_49702

657. Phospholipid: diacylglycerol acyltransferase (16:1(9Z)/20:4(5Z,8Z,11Z,14Z)/16:1(9Z))
   Phosphatidylcholine(18:0/16:1(9Z)) + 1,2-Diacyl-sn-glycerol(16:1(9Z)/20:4(5Z,8Z,11Z,14Z)) → 1-18:0-2-lysophosphatidylcholine + Triacylglycerol (16:1(9Z)/20:4(5Z,8Z,11Z,14Z)/16:1(9Z))  (cytosol)
   Genes: PHATRDRAFT_49702

658. Phospholipid: diacylglycerol acyltransferase (16:1(9Z)/20:4(5Z,8Z,11Z,14Z)/16:1(9Z))
   Phosphatidylcholine(18:1(9Z)/16:1(9Z)) + 1,2-Diacyl-sn-glycerol(16:1(9Z)/20:4(5Z,8Z,11Z,14Z)) → 1-18:1(9Z)-2-lysophosphatidylcholine + Triacylglycerol (16:1(9Z)/20:4(5Z,8Z,11Z,14Z)/16:1(9Z))  (cytosol)
   Genes: PHATRDRAFT_49702

659. Phospholipid: diacylglycerol acyltransferase (16:1(9Z)/20:4(5Z,8Z,11Z,14Z)/16:1(9Z))
   Phosphatidylcholine(20:5(5Z,8Z,11Z,14Z,17Z)/16:1(9Z)) + 1,2-Diacyl-sn-glycerol(16:1(9Z)/20:4(5Z,8Z,11Z,14Z)) → 1-20:5(5Z,8Z,11Z,14Z,17Z)-2-lysophosphatidylcholine + Triacylglycerol (16:1(9Z)/20:4(5Z,8Z,11Z,14Z)/16:1(9Z))  (cytosol)
   Genes: PHATRDRAFT_49702

660. Phospholipid: diacylglycerol acyltransferase (16:1(9Z)/20:4(5Z,8Z,11Z,14Z)/16:1(9Z))
   Phosphatidylcholine(22:6(4Z,7Z,10Z,13Z,16Z,19Z)/16:1(9Z)) + 1,2-Diacyl-sn-glycerol(16:1(9Z)/20:4(5Z,8Z,11Z,14Z)) → 1-22:6(4Z,7Z,10Z,13Z,16Z,19Z)-2-lysophosphatidylcholine + Triacylglycerol (16:1(9Z)/20:4(5Z,8Z,11Z,14Z)/16:1(9Z))  (cytosol)
   Genes: PHATRDRAFT_49702

661. Phospholipid: diacylglycerol acyltransferase (16:1(9Z)/20:4(5Z,8Z,11Z,14Z)/16:1(9Z))
   Phosphatidylcholine(18:2(9Z,12Z)/16:1(9Z)) + 1,2-Diacyl-sn-glycerol(16:1(9Z)/20:4(5Z,8Z,11Z,14Z)) → 1-18:2(9Z,12Z)-2-lysophosphatidylcholine + Triacylglycerol (16:1(9Z)/20:4(5Z,8Z,11Z,14Z)/16:1(9Z))  (cytosol)
   Genes: PHATRDRAFT_49702

662. Phospholipid: diacylglycerol acyltransferase (16:1(9Z)/20:4(5Z,8Z,11Z,14Z)/16:1(9Z))
   1,2-Diacyl-sn-glycerol(16:1(9Z)/20:4(5Z,8Z,11Z,14Z)) + Phosphatidylethanolamine(14:0/16:1(9Z)) → 1-Acyl-sn-glycero-3-phosphoethanolamine (n-C14:0) + Triacylglycerol (16:1(9Z)/20:4(5Z,8Z,11Z,14Z)/16:1(9Z))  (cytosol)
   Genes: PHATRDRAFT_49702

663. Phospholipid: diacylglycerol acyltransferase (16:1(9Z)/20:4(5Z,8Z,11Z,14Z)/16:1(9Z))
   1,2-Diacyl-sn-glycerol(16:1(9Z)/20:4(5Z,8Z,11Z,14Z)) + Phosphatidylethanolamine(16:0/16:1(9Z)) → 1-Acyl-sn-glycero-3-phosphoethanolamine (n-C16:0) + Triacylglycerol (16:1(9Z)/20:4(5Z,8Z,11Z,14Z)/16:1(9Z))  (cytosol)
   Genes: PHATRDRAFT_49702

664. Phospholipid: diacylglycerol acyltransferase (16:1(9Z)/20:4(5Z,8Z,11Z,14Z)/16:1(9Z))
   1,2-Diacyl-sn-glycerol(16:1(9Z)/20:4(5Z,8Z,11Z,14Z)) + Phosphatidylethanolamine (dihexadec-9enoyl, n-C16:1) → 1-Acyl-sn-glycero-3-phosphoethanolamine (n-C16:1) + Triacylglycerol (16:1(9Z)/20:4(5Z,8Z,11Z,14Z)/16:1(9Z))  (cytosol)
   Genes: PHATRDRAFT_49702

665. Phospholipid: diacylglycerol acyltransferase (16:1(9Z)/20:4(5Z,8Z,11Z,14Z)/16:1(9Z))
   1,2-Diacyl-sn-glycerol(16:1(9Z)/20:4(5Z,8Z,11Z,14Z)) + Phosphatidylethanolamine(18:0/16:1(9Z)) → 1-Acyl-sn-glycero-3-phosphoethanolamine (n-C18:0) + Triacylglycerol (16:1(9Z)/20:4(5Z,8Z,11Z,14Z)/16:1(9Z))  (cytosol)
   Genes: PHATRDRAFT_49702

666. Phospholipid: diacylglycerol acyltransferase (16:1(9Z)/20:4(5Z,8Z,11Z,14Z)/16:1(9Z))
   1,2-Diacyl-sn-glycerol(16:1(9Z)/20:4(5Z,8Z,11Z,14Z)) + Phosphatidylethanolamine(18:1(9Z)/16:1(9Z)) → 1-Acyl-sn-glycero-3-phosphoethanolamine (n-C18:1) + Triacylglycerol (16:1(9Z)/20:4(5Z,8Z,11Z,14Z)/16:1(9Z))  (cytosol)
   Genes: PHATRDRAFT_49702

667. Phospholipid: diacylglycerol acyltransferase (16:1(9Z)/20:4(5Z,8Z,11Z,14Z)/16:1(9Z))
   1,2-Diacyl-sn-glycerol(16:1(9Z)/20:4(5Z,8Z,11Z,14Z)) + Phosphatidylethanolamine(20:5(5Z,8Z,11Z,14Z,17Z)/16:1(9Z)) → 1-20:5(5Z,8Z,11Z,14Z,17Z)-2-lysophosphatidylethanolamine + Triacylglycerol (16:1(9Z)/20:4(5Z,8Z,11Z,14Z)/16:1(9Z))  (cytosol)
   Genes: PHATRDRAFT_49702

668. Phospholipid: diacylglycerol acyltransferase (16:1(9Z)/20:4(5Z,8Z,11Z,14Z)/16:1(9Z))
   1,2-Diacyl-sn-glycerol(16:1(9Z)/20:4(5Z,8Z,11Z,14Z)) + Phosphatidylethanolamine(22:6(4Z,7Z,10Z,13Z,16Z,19Z)/16:1(9Z)) → 1-22:6(4Z,7Z,10Z,13Z,16Z,19Z)-2-lysophosphatidylethanolamine + Triacylglycerol (16:1(9Z)/20:4(5Z,8Z,11Z,14Z)/16:1(9Z))  (cytosol)
   Genes: PHATRDRAFT_49702

669. Phospholipid: diacylglycerol acyltransferase (16:1(9Z)/20:4(5Z,8Z,11Z,14Z)/16:1(9Z))
   1,2-Diacyl-sn-glycerol(16:1(9Z)/20:4(5Z,8Z,11Z,14Z)) + Phosphatidylethanolamine(18:2(9Z,12Z)/16:1(9Z)) → 1-18:2(9Z,12Z)-2-lysophosphatidylethanolamine + Triacylglycerol (16:1(9Z)/20:4(5Z,8Z,11Z,14Z)/16:1(9Z))  (cytosol)
   Genes: PHATRDRAFT_49702

670. Phospholipid: diacylglycerol acyltransferase (16:0/16:1(9Z)/16:0)
   1,2-Diacyl-sn-glycerol(16:0/16:1(9Z)) + Phosphatidylcholine(14:0/16:0) → 1-14:0-2-lysophosphatidylcholine + Triacylglycerol (16:0/16:1(9Z)/16:0)  (cytosol)
   Genes: PHATRDRAFT_49702

671. Phospholipid: diacylglycerol acyltransferase (16:0/16:1(9Z)/16:0)
   1,2-Diacyl-sn-glycerol(16:0/16:1(9Z)) + Phosphatidylcholine(16:0/16:0) → 1-16:0-2-lysophosphatidylcholine + Triacylglycerol (16:0/16:1(9Z)/16:0)  (cytosol)
   Genes: PHATRDRAFT_49702

672. Phospholipid: diacylglycerol acyltransferase (16:0/16:1(9Z)/16:0)
   1,2-Diacyl-sn-glycerol(16:0/16:1(9Z)) + Phosphatidylcholine(16:1(9Z)/16:0) → 1-16:1(9Z)-2-lysophosphatidylcholine + Triacylglycerol (16:0/16:1(9Z)/16:0)  (cytosol)
   Genes: PHATRDRAFT_49702

673. Phospholipid: diacylglycerol acyltransferase (16:0/16:1(9Z)/16:0)
   1,2-Diacyl-sn-glycerol(16:0/16:1(9Z)) + Phosphatidylcholine(18:0/16:0) → 1-18:0-2-lysophosphatidylcholine + Triacylglycerol (16:0/16:1(9Z)/16:0)  (cytosol)
   Genes: PHATRDRAFT_49702

674. Phospholipid: diacylglycerol acyltransferase (16:0/16:1(9Z)/16:0)
   1,2-Diacyl-sn-glycerol(16:0/16:1(9Z)) + Phosphatidylcholine(18:1(9Z)/16:0) → 1-18:1(9Z)-2-lysophosphatidylcholine + Triacylglycerol (16:0/16:1(9Z)/16:0)  (cytosol)
   Genes: PHATRDRAFT_49702

675. Phospholipid: diacylglycerol acyltransferase (16:0/16:1(9Z)/16:0)
   1,2-Diacyl-sn-glycerol(16:0/16:1(9Z)) + Phosphatidylcholine(20:5(5Z,8Z,11Z,14Z,17Z)/16:0) → 1-20:5(5Z,8Z,11Z,14Z,17Z)-2-lysophosphatidylcholine + Triacylglycerol (16:0/16:1(9Z)/16:0)  (cytosol)
   Genes: PHATRDRAFT_49702

676. Phospholipid: diacylglycerol acyltransferase (16:0/16:1(9Z)/16:0)
   1,2-Diacyl-sn-glycerol(16:0/16:1(9Z)) + Phosphatidylcholine(22:6(4Z,7Z,10Z,13Z,16Z,19Z)/16:0) → 1-22:6(4Z,7Z,10Z,13Z,16Z,19Z)-2-lysophosphatidylcholine + Triacylglycerol (16:0/16:1(9Z)/16:0)  (cytosol)
   Genes: PHATRDRAFT_49702

677. Phospholipid: diacylglycerol acyltransferase (16:0/16:1(9Z)/16:0)
   1,2-Diacyl-sn-glycerol(16:0/16:1(9Z)) + Phosphatidylcholine(18:2(9Z,12Z)/16:0) → 1-18:2(9Z,12Z)-2-lysophosphatidylcholine + Triacylglycerol (16:0/16:1(9Z)/16:0)  (cytosol)
   Genes: PHATRDRAFT_49702

678. Phospholipid: diacylglycerol acyltransferase (16:0/16:1(9Z)/16:0)
   1,2-Diacyl-sn-glycerol(16:0/16:1(9Z)) + Phosphatidylethanolamine(14:0/16:0) → 1-Acyl-sn-glycero-3-phosphoethanolamine (n-C14:0) + Triacylglycerol (16:0/16:1(9Z)/16:0)  (cytosol)
   Genes: PHATRDRAFT_49702

679. Phospholipid: diacylglycerol acyltransferase (16:0/16:1(9Z)/16:0)
   1,2-Diacyl-sn-glycerol(16:0/16:1(9Z)) + Phosphatidylethanolamine (dihexadecanoyl, n-C16:0) → 1-Acyl-sn-glycero-3-phosphoethanolamine (n-C16:0) + Triacylglycerol (16:0/16:1(9Z)/16:0)  (cytosol)
   Genes: PHATRDRAFT_49702

680. Phospholipid: diacylglycerol acyltransferase (16:0/16:1(9Z)/16:0)
   1,2-Diacyl-sn-glycerol(16:0/16:1(9Z)) + Phosphatidylethanolamine(16:1(9Z)/16:0) → 1-Acyl-sn-glycero-3-phosphoethanolamine (n-C16:1) + Triacylglycerol (16:0/16:1(9Z)/16:0)  (cytosol)
   Genes: PHATRDRAFT_49702

681. Phospholipid: diacylglycerol acyltransferase (16:0/16:1(9Z)/16:0)
   1,2-Diacyl-sn-glycerol(16:0/16:1(9Z)) + Phosphatidylethanolamine(18:0/16:0) → 1-Acyl-sn-glycero-3-phosphoethanolamine (n-C18:0) + Triacylglycerol (16:0/16:1(9Z)/16:0)  (cytosol)
   Genes: PHATRDRAFT_49702

682. Phospholipid: diacylglycerol acyltransferase (16:0/16:1(9Z)/16:0)
   1,2-Diacyl-sn-glycerol(16:0/16:1(9Z)) + Phosphatidylethanolamine(18:1(9Z)/16:0) → 1-Acyl-sn-glycero-3-phosphoethanolamine (n-C18:1) + Triacylglycerol (16:0/16:1(9Z)/16:0)  (cytosol)
   Genes: PHATRDRAFT_49702

683. Phospholipid: diacylglycerol acyltransferase (16:0/16:1(9Z)/16:0)
   1,2-Diacyl-sn-glycerol(16:0/16:1(9Z)) + Phosphatidylethanolamine(20:5(5Z,8Z,11Z,14Z,17Z)/16:0) → 1-20:5(5Z,8Z,11Z,14Z,17Z)-2-lysophosphatidylethanolamine + Triacylglycerol (16:0/16:1(9Z)/16:0)  (cytosol)
   Genes: PHATRDRAFT_49702

684. Phospholipid: diacylglycerol acyltransferase (16:0/16:1(9Z)/16:0)
   1,2-Diacyl-sn-glycerol(16:0/16:1(9Z)) + Phosphatidylethanolamine(22:6(4Z,7Z,10Z,13Z,16Z,19Z)/16:0) → 1-22:6(4Z,7Z,10Z,13Z,16Z,19Z)-2-lysophosphatidylethanolamine + Triacylglycerol (16:0/16:1(9Z)/16:0)  (cytosol)
   Genes: PHATRDRAFT_49702

685. Phospholipid: diacylglycerol acyltransferase (16:0/16:1(9Z)/16:0)
   1,2-Diacyl-sn-glycerol(16:0/16:1(9Z)) + Phosphatidylethanolamine(18:2(9Z,12Z)/16:0) → 1-18:2(9Z,12Z)-2-lysophosphatidylethanolamine + Triacylglycerol (16:0/16:1(9Z)/16:0)  (cytosol)
   Genes: PHATRDRAFT_49702

686. Phospholipid: diacylglycerol acyltransferase (16:1(9Z)/14:0/16:1(9Z))
   1,2-Diacyl-sn-glycerol(16:1(9Z)/14:0) + Phosphatidylcholine(14:0/16:1(9Z)) → 1-14:0-2-lysophosphatidylcholine + Triacylglycerol (16:1(9Z)/14:0/16:1(9Z))  (cytosol)
   Genes: PHATRDRAFT_49702

687. Phospholipid: diacylglycerol acyltransferase (16:1(9Z)/14:0/16:1(9Z))
   1,2-Diacyl-sn-glycerol(16:1(9Z)/14:0) + Phosphatidylcholine(16:0/16:1(9Z)) → 1-16:0-2-lysophosphatidylcholine + Triacylglycerol (16:1(9Z)/14:0/16:1(9Z))  (cytosol)
   Genes: PHATRDRAFT_49702

688. Phospholipid: diacylglycerol acyltransferase (16:1(9Z)/14:0/16:1(9Z))
   1,2-Diacyl-sn-glycerol(16:1(9Z)/14:0) + Phosphatidylcholine(16:1(9Z)/16:1(9Z)) → 1-16:1(9Z)-2-lysophosphatidylcholine + Triacylglycerol (16:1(9Z)/14:0/16:1(9Z))  (cytosol)
   Genes: PHATRDRAFT_49702

689. Phospholipid: diacylglycerol acyltransferase (16:1(9Z)/14:0/16:1(9Z))
   1,2-Diacyl-sn-glycerol(16:1(9Z)/14:0) + Phosphatidylcholine(18:0/16:1(9Z)) → 1-18:0-2-lysophosphatidylcholine + Triacylglycerol (16:1(9Z)/14:0/16:1(9Z))  (cytosol)
   Genes: PHATRDRAFT_49702

690. Phospholipid: diacylglycerol acyltransferase (16:1(9Z)/14:0/16:1(9Z))
   1,2-Diacyl-sn-glycerol(16:1(9Z)/14:0) + Phosphatidylcholine(18:1(9Z)/16:1(9Z)) → 1-18:1(9Z)-2-lysophosphatidylcholine + Triacylglycerol (16:1(9Z)/14:0/16:1(9Z))  (cytosol)
   Genes: PHATRDRAFT_49702

691. Phospholipid: diacylglycerol acyltransferase (16:1(9Z)/14:0/16:1(9Z))
   1,2-Diacyl-sn-glycerol(16:1(9Z)/14:0) + Phosphatidylcholine(20:5(5Z,8Z,11Z,14Z,17Z)/16:1(9Z)) → 1-20:5(5Z,8Z,11Z,14Z,17Z)-2-lysophosphatidylcholine + Triacylglycerol (16:1(9Z)/14:0/16:1(9Z))  (cytosol)
   Genes: PHATRDRAFT_49702

692. Phospholipid: diacylglycerol acyltransferase (16:1(9Z)/14:0/16:1(9Z))
   1,2-Diacyl-sn-glycerol(16:1(9Z)/14:0) + Phosphatidylcholine(22:6(4Z,7Z,10Z,13Z,16Z,19Z)/16:1(9Z)) → 1-22:6(4Z,7Z,10Z,13Z,16Z,19Z)-2-lysophosphatidylcholine + Triacylglycerol (16:1(9Z)/14:0/16:1(9Z))  (cytosol)
   Genes: PHATRDRAFT_49702

693. Phospholipid: diacylglycerol acyltransferase (16:1(9Z)/14:0/16:1(9Z))
   1,2-Diacyl-sn-glycerol(16:1(9Z)/14:0) + Phosphatidylcholine(18:2(9Z,12Z)/16:1(9Z)) → 1-18:2(9Z,12Z)-2-lysophosphatidylcholine + Triacylglycerol (16:1(9Z)/14:0/16:1(9Z))  (cytosol)
   Genes: PHATRDRAFT_49702

694. Phospholipid: diacylglycerol acyltransferase (16:1(9Z)/14:0/16:1(9Z))
   1,2-Diacyl-sn-glycerol(16:1(9Z)/14:0) + Phosphatidylethanolamine(14:0/16:1(9Z)) → 1-Acyl-sn-glycero-3-phosphoethanolamine (n-C14:0) + Triacylglycerol (16:1(9Z)/14:0/16:1(9Z))  (cytosol)
   Genes: PHATRDRAFT_49702

695. Phospholipid: diacylglycerol acyltransferase (16:1(9Z)/14:0/16:1(9Z))
   1,2-Diacyl-sn-glycerol(16:1(9Z)/14:0) + Phosphatidylethanolamine(16:0/16:1(9Z)) → 1-Acyl-sn-glycero-3-phosphoethanolamine (n-C16:0) + Triacylglycerol (16:1(9Z)/14:0/16:1(9Z))  (cytosol)
   Genes: PHATRDRAFT_49702

696. Phospholipid: diacylglycerol acyltransferase (16:1(9Z)/14:0/16:1(9Z))
   1,2-Diacyl-sn-glycerol(16:1(9Z)/14:0) + Phosphatidylethanolamine (dihexadec-9enoyl, n-C16:1) → 1-Acyl-sn-glycero-3-phosphoethanolamine (n-C16:1) + Triacylglycerol (16:1(9Z)/14:0/16:1(9Z))  (cytosol)
   Genes: PHATRDRAFT_49702

697. Phospholipid: diacylglycerol acyltransferase (16:1(9Z)/14:0/16:1(9Z))
   1,2-Diacyl-sn-glycerol(16:1(9Z)/14:0) + Phosphatidylethanolamine(18:0/16:1(9Z)) → 1-Acyl-sn-glycero-3-phosphoethanolamine (n-C18:0) + Triacylglycerol (16:1(9Z)/14:0/16:1(9Z))  (cytosol)
   Genes: PHATRDRAFT_49702

698. Phospholipid: diacylglycerol acyltransferase (16:1(9Z)/14:0/16:1(9Z))
   1,2-Diacyl-sn-glycerol(16:1(9Z)/14:0) + Phosphatidylethanolamine(18:1(9Z)/16:1(9Z)) → 1-Acyl-sn-glycero-3-phosphoethanolamine (n-C18:1) + Triacylglycerol (16:1(9Z)/14:0/16:1(9Z))  (cytosol)
   Genes: PHATRDRAFT_49702

699. Phospholipid: diacylglycerol acyltransferase (16:1(9Z)/14:0/16:1(9Z))
   1,2-Diacyl-sn-glycerol(16:1(9Z)/14:0) + Phosphatidylethanolamine(20:5(5Z,8Z,11Z,14Z,17Z)/16:1(9Z)) → 1-20:5(5Z,8Z,11Z,14Z,17Z)-2-lysophosphatidylethanolamine + Triacylglycerol (16:1(9Z)/14:0/16:1(9Z))  (cytosol)
   Genes: PHATRDRAFT_49702

700. Phospholipid: diacylglycerol acyltransferase (16:1(9Z)/14:0/16:1(9Z))
   1,2-Diacyl-sn-glycerol(16:1(9Z)/14:0) + Phosphatidylethanolamine(22:6(4Z,7Z,10Z,13Z,16Z,19Z)/16:1(9Z)) → 1-22:6(4Z,7Z,10Z,13Z,16Z,19Z)-2-lysophosphatidylethanolamine + Triacylglycerol (16:1(9Z)/14:0/16:1(9Z))  (cytosol)
   Genes: PHATRDRAFT_49702

701. Phospholipid: diacylglycerol acyltransferase (16:1(9Z)/14:0/16:1(9Z))
   1,2-Diacyl-sn-glycerol(16:1(9Z)/14:0) + Phosphatidylethanolamine(18:2(9Z,12Z)/16:1(9Z)) → 1-18:2(9Z,12Z)-2-lysophosphatidylethanolamine + Triacylglycerol (16:1(9Z)/14:0/16:1(9Z))  (cytosol)
   Genes: PHATRDRAFT_49702

702. Phospholipid: diacylglycerol acyltransferase (16:1(9Z)/20:5(5Z,8Z,11Z,14Z,17Z)/18:3(6Z,9Z,12Z))
   1,2-Diacyl-sn-glycerol(16:1(9Z)/20:5(5Z,8Z,11Z,14Z,17Z)) + Phosphatidylcholine(14:0/18:3(6Z,9Z,12Z)) → 1-14:0-2-lysophosphatidylcholine + Triacylglycerol (16:1(9Z)/20:5(5Z,8Z,11Z,14Z,17Z)/18:3(6Z,9Z,12Z))  (cytosol)
   Genes: PHATRDRAFT_49702

703. Phospholipid: diacylglycerol acyltransferase (16:1(9Z)/20:5(5Z,8Z,11Z,14Z,17Z)/18:3(6Z,9Z,12Z))
   1,2-Diacyl-sn-glycerol(16:1(9Z)/20:5(5Z,8Z,11Z,14Z,17Z)) + Phosphatidylcholine(16:0/18:3(6Z,9Z,12Z)) → 1-16:0-2-lysophosphatidylcholine + Triacylglycerol (16:1(9Z)/20:5(5Z,8Z,11Z,14Z,17Z)/18:3(6Z,9Z,12Z))  (cytosol)
   Genes: PHATRDRAFT_49702

704. Phospholipid: diacylglycerol acyltransferase (16:1(9Z)/20:5(5Z,8Z,11Z,14Z,17Z)/18:3(6Z,9Z,12Z))
   1,2-Diacyl-sn-glycerol(16:1(9Z)/20:5(5Z,8Z,11Z,14Z,17Z)) + Phosphatidylcholine(16:1(9Z)/18:3(6Z,9Z,12Z)) → 1-16:1(9Z)-2-lysophosphatidylcholine + Triacylglycerol (16:1(9Z)/20:5(5Z,8Z,11Z,14Z,17Z)/18:3(6Z,9Z,12Z))  (cytosol)
   Genes: PHATRDRAFT_49702

705. Phospholipid: diacylglycerol acyltransferase (16:1(9Z)/20:5(5Z,8Z,11Z,14Z,17Z)/18:3(6Z,9Z,12Z))
   1,2-Diacyl-sn-glycerol(16:1(9Z)/20:5(5Z,8Z,11Z,14Z,17Z)) + Phosphatidylcholine(18:0/18:3(6Z,9Z,12Z)) → 1-18:0-2-lysophosphatidylcholine + Triacylglycerol (16:1(9Z)/20:5(5Z,8Z,11Z,14Z,17Z)/18:3(6Z,9Z,12Z))  (cytosol)
   Genes: PHATRDRAFT_49702

706. Phospholipid: diacylglycerol acyltransferase (16:1(9Z)/20:5(5Z,8Z,11Z,14Z,17Z)/18:3(6Z,9Z,12Z))
   1,2-Diacyl-sn-glycerol(16:1(9Z)/20:5(5Z,8Z,11Z,14Z,17Z)) + Phosphatidylcholine(18:2(9Z,12Z)/18:3(6Z,9Z,12Z)) → 1-18:2(9Z,12Z)-2-lysophosphatidylcholine + Triacylglycerol (16:1(9Z)/20:5(5Z,8Z,11Z,14Z,17Z)/18:3(6Z,9Z,12Z))  (cytosol)
   Genes: PHATRDRAFT_49702

707. Phospholipid: diacylglycerol acyltransferase (16:1(9Z)/20:5(5Z,8Z,11Z,14Z,17Z)/18:3(6Z,9Z,12Z))
   1,2-Diacyl-sn-glycerol(16:1(9Z)/20:5(5Z,8Z,11Z,14Z,17Z)) + Phosphatidylcholine(18:1(9Z)/18:3(6Z,9Z,12Z)) → 1-18:1(9Z)-2-lysophosphatidylcholine + Triacylglycerol (16:1(9Z)/20:5(5Z,8Z,11Z,14Z,17Z)/18:3(6Z,9Z,12Z))  (cytosol)
   Genes: PHATRDRAFT_49702

708. Phospholipid: diacylglycerol acyltransferase (16:1(9Z)/20:5(5Z,8Z,11Z,14Z,17Z)/18:3(6Z,9Z,12Z))
   1,2-Diacyl-sn-glycerol(16:1(9Z)/20:5(5Z,8Z,11Z,14Z,17Z)) + Phosphatidylcholine(20:5(5Z,8Z,11Z,14Z,17Z)/18:3(6Z,9Z,12Z)) → 1-20:5(5Z,8Z,11Z,14Z,17Z)-2-lysophosphatidylcholine + Triacylglycerol (16:1(9Z)/20:5(5Z,8Z,11Z,14Z,17Z)/18:3(6Z,9Z,12Z))  (cytosol)
   Genes: PHATRDRAFT_49702

709. Phospholipid: diacylglycerol acyltransferase (16:1(9Z)/20:5(5Z,8Z,11Z,14Z,17Z)/18:3(6Z,9Z,12Z))
   1,2-Diacyl-sn-glycerol(16:1(9Z)/20:5(5Z,8Z,11Z,14Z,17Z)) + Phosphatidylcholine(22:6(4Z,7Z,10Z,13Z,16Z,19Z)/18:3(6Z,9Z,12Z)) → 1-22:6(4Z,7Z,10Z,13Z,16Z,19Z)-2-lysophosphatidylcholine + Triacylglycerol (16:1(9Z)/20:5(5Z,8Z,11Z,14Z,17Z)/18:3(6Z,9Z,12Z))  (cytosol)
   Genes: PHATRDRAFT_49702

710. Phospholipid: diacylglycerol acyltransferase (16:1(9Z)/20:5(5Z,8Z,11Z,14Z,17Z)/18:3(6Z,9Z,12Z))
   1,2-Diacyl-sn-glycerol(16:1(9Z)/20:5(5Z,8Z,11Z,14Z,17Z)) + Phosphatidylethanolamine(14:0/18:3(6Z,9Z,12Z)) → 1-Acyl-sn-glycero-3-phosphoethanolamine (n-C14:0) + Triacylglycerol (16:1(9Z)/20:5(5Z,8Z,11Z,14Z,17Z)/18:3(6Z,9Z,12Z))  (cytosol)
   Genes: PHATRDRAFT_49702

711. Phospholipid: diacylglycerol acyltransferase (16:1(9Z)/20:5(5Z,8Z,11Z,14Z,17Z)/18:3(6Z,9Z,12Z))
   1,2-Diacyl-sn-glycerol(16:1(9Z)/20:5(5Z,8Z,11Z,14Z,17Z)) + Phosphatidylethanolamine(16:0/18:3(6Z,9Z,12Z)) → 1-Acyl-sn-glycero-3-phosphoethanolamine (n-C16:0) + Triacylglycerol (16:1(9Z)/20:5(5Z,8Z,11Z,14Z,17Z)/18:3(6Z,9Z,12Z))  (cytosol)
   Genes: PHATRDRAFT_49702

712. Phospholipid: diacylglycerol acyltransferase (16:1(9Z)/20:5(5Z,8Z,11Z,14Z,17Z)/18:3(6Z,9Z,12Z))
   1,2-Diacyl-sn-glycerol(16:1(9Z)/20:5(5Z,8Z,11Z,14Z,17Z)) + Phosphatidylethanolamine(16:1(9Z)/18:3(6Z,9Z,12Z)) → 1-Acyl-sn-glycero-3-phosphoethanolamine (n-C16:1) + Triacylglycerol (16:1(9Z)/20:5(5Z,8Z,11Z,14Z,17Z)/18:3(6Z,9Z,12Z))  (cytosol)
   Genes: PHATRDRAFT_49702

713. Phospholipid: diacylglycerol acyltransferase (16:1(9Z)/20:5(5Z,8Z,11Z,14Z,17Z)/18:3(6Z,9Z,12Z))
   1,2-Diacyl-sn-glycerol(16:1(9Z)/20:5(5Z,8Z,11Z,14Z,17Z)) + Phosphatidylethanolamine(18:0/18:3(6Z,9Z,12Z)) → 1-Acyl-sn-glycero-3-phosphoethanolamine (n-C18:0) + Triacylglycerol (16:1(9Z)/20:5(5Z,8Z,11Z,14Z,17Z)/18:3(6Z,9Z,12Z))  (cytosol)
   Genes: PHATRDRAFT_49702

714. Phospholipid: diacylglycerol acyltransferase (16:1(9Z)/20:5(5Z,8Z,11Z,14Z,17Z)/18:3(6Z,9Z,12Z))
   1,2-Diacyl-sn-glycerol(16:1(9Z)/20:5(5Z,8Z,11Z,14Z,17Z)) + Phosphatidylethanolamine(18:2(9Z,12Z)/18:3(6Z,9Z,12Z)) → 1-18:2(9Z,12Z)-2-lysophosphatidylethanolamine + Triacylglycerol (16:1(9Z)/20:5(5Z,8Z,11Z,14Z,17Z)/18:3(6Z,9Z,12Z))  (cytosol)
   Genes: PHATRDRAFT_49702

715. Phospholipid: diacylglycerol acyltransferase (16:1(9Z)/20:5(5Z,8Z,11Z,14Z,17Z)/18:3(6Z,9Z,12Z))
   1,2-Diacyl-sn-glycerol(16:1(9Z)/20:5(5Z,8Z,11Z,14Z,17Z)) + Phosphatidylethanolamine(18:1(9Z)/18:3(6Z,9Z,12Z)) → 1-Acyl-sn-glycero-3-phosphoethanolamine (n-C18:1) + Triacylglycerol (16:1(9Z)/20:5(5Z,8Z,11Z,14Z,17Z)/18:3(6Z,9Z,12Z))  (cytosol)
   Genes: PHATRDRAFT_49702

716. Phospholipid: diacylglycerol acyltransferase (16:1(9Z)/20:5(5Z,8Z,11Z,14Z,17Z)/18:3(6Z,9Z,12Z))
   1,2-Diacyl-sn-glycerol(16:1(9Z)/20:5(5Z,8Z,11Z,14Z,17Z)) + Phosphatidylethanolamine(20:5(5Z,8Z,11Z,14Z,17Z)/18:3(6Z,9Z,12Z)) → 1-20:5(5Z,8Z,11Z,14Z,17Z)-2-lysophosphatidylethanolamine + Triacylglycerol (16:1(9Z)/20:5(5Z,8Z,11Z,14Z,17Z)/18:3(6Z,9Z,12Z))  (cytosol)
   Genes: PHATRDRAFT_49702

717. Phospholipid: diacylglycerol acyltransferase (16:1(9Z)/20:5(5Z,8Z,11Z,14Z,17Z)/18:3(6Z,9Z,12Z))
   1,2-Diacyl-sn-glycerol(16:1(9Z)/20:5(5Z,8Z,11Z,14Z,17Z)) + Phosphatidylethanolamine(22:6(4Z,7Z,10Z,13Z,16Z,19Z)/18:3(6Z,9Z,12Z)) → 1-22:6(4Z,7Z,10Z,13Z,16Z,19Z)-2-lysophosphatidylethanolamine + Triacylglycerol (16:1(9Z)/20:5(5Z,8Z,11Z,14Z,17Z)/18:3(6Z,9Z,12Z))  (cytosol)
   Genes: PHATRDRAFT_49702

718. Phospholipid: diacylglycerol acyltransferase (16:1(9Z)/20:5(5Z,8Z,11Z,14Z,17Z)/20:4(5Z,8Z,11Z,14Z))
   1,2-Diacyl-sn-glycerol(16:1(9Z)/20:5(5Z,8Z,11Z,14Z,17Z)) + Phosphatidylcholine(14:0/20:4(5Z,8Z,11Z,14Z)) → 1-14:0-2-lysophosphatidylcholine + Triacylglycerol (16:1(9Z)/20:5(5Z,8Z,11Z,14Z,17Z)/20:4(5Z,8Z,11Z,14Z))  (cytosol)
   Genes: PHATRDRAFT_49702

719. Phospholipid: diacylglycerol acyltransferase (16:1(9Z)/20:5(5Z,8Z,11Z,14Z,17Z)/20:4(5Z,8Z,11Z,14Z))
   1,2-Diacyl-sn-glycerol(16:1(9Z)/20:5(5Z,8Z,11Z,14Z,17Z)) + Phosphatidylcholine(16:0/20:4(5Z,8Z,11Z,14Z)) → 1-16:0-2-lysophosphatidylcholine + Triacylglycerol (16:1(9Z)/20:5(5Z,8Z,11Z,14Z,17Z)/20:4(5Z,8Z,11Z,14Z))  (cytosol)
   Genes: PHATRDRAFT_49702

720. Phospholipid: diacylglycerol acyltransferase (16:1(9Z)/20:5(5Z,8Z,11Z,14Z,17Z)/20:4(5Z,8Z,11Z,14Z))
   1,2-Diacyl-sn-glycerol(16:1(9Z)/20:5(5Z,8Z,11Z,14Z,17Z)) + Phosphatidylcholine(16:1(9Z)/20:4(5Z,8Z,11Z,14Z)) → 1-16:1(9Z)-2-lysophosphatidylcholine + Triacylglycerol (16:1(9Z)/20:5(5Z,8Z,11Z,14Z,17Z)/20:4(5Z,8Z,11Z,14Z))  (cytosol)
   Genes: PHATRDRAFT_49702

721. Phospholipid: diacylglycerol acyltransferase (16:1(9Z)/20:5(5Z,8Z,11Z,14Z,17Z)/20:4(5Z,8Z,11Z,14Z))
   1,2-Diacyl-sn-glycerol(16:1(9Z)/20:5(5Z,8Z,11Z,14Z,17Z)) + Phosphatidylcholine(18:0/20:4(5Z,8Z,11Z,14Z)) → 1-18:0-2-lysophosphatidylcholine + Triacylglycerol (16:1(9Z)/20:5(5Z,8Z,11Z,14Z,17Z)/20:4(5Z,8Z,11Z,14Z))  (cytosol)
   Genes: PHATRDRAFT_49702

722. Phospholipid: diacylglycerol acyltransferase (16:1(9Z)/20:5(5Z,8Z,11Z,14Z,17Z)/20:4(5Z,8Z,11Z,14Z))
   1,2-Diacyl-sn-glycerol(16:1(9Z)/20:5(5Z,8Z,11Z,14Z,17Z)) + Phosphatidylcholine(18:2(9Z,12Z)/20:4(5Z,8Z,11Z,14Z)) → 1-18:2(9Z,12Z)-2-lysophosphatidylcholine + Triacylglycerol (16:1(9Z)/20:5(5Z,8Z,11Z,14Z,17Z)/20:4(5Z,8Z,11Z,14Z))  (cytosol)
   Genes: PHATRDRAFT_49702

723. Phospholipid: diacylglycerol acyltransferase (16:1(9Z)/20:5(5Z,8Z,11Z,14Z,17Z)/20:4(5Z,8Z,11Z,14Z))
   1,2-Diacyl-sn-glycerol(16:1(9Z)/20:5(5Z,8Z,11Z,14Z,17Z)) + Phosphatidylcholine(18:1(9Z)/20:4(5Z,8Z,11Z,14Z)) → 1-18:1(9Z)-2-lysophosphatidylcholine + Triacylglycerol (16:1(9Z)/20:5(5Z,8Z,11Z,14Z,17Z)/20:4(5Z,8Z,11Z,14Z))  (cytosol)
   Genes: PHATRDRAFT_49702

724. Phospholipid: diacylglycerol acyltransferase (16:1(9Z)/20:5(5Z,8Z,11Z,14Z,17Z)/20:4(5Z,8Z,11Z,14Z))
   1,2-Diacyl-sn-glycerol(16:1(9Z)/20:5(5Z,8Z,11Z,14Z,17Z)) + Phosphatidylcholine(20:5(5Z,8Z,11Z,14Z,17Z)/20:4(5Z,8Z,11Z,14Z)) → 1-20:5(5Z,8Z,11Z,14Z,17Z)-2-lysophosphatidylcholine + Triacylglycerol (16:1(9Z)/20:5(5Z,8Z,11Z,14Z,17Z)/20:4(5Z,8Z,11Z,14Z))  (cytosol)
   Genes: PHATRDRAFT_49702

725. Phospholipid: diacylglycerol acyltransferase (16:1(9Z)/20:5(5Z,8Z,11Z,14Z,17Z)/20:4(5Z,8Z,11Z,14Z))
   1,2-Diacyl-sn-glycerol(16:1(9Z)/20:5(5Z,8Z,11Z,14Z,17Z)) + Phosphatidylcholine(22:6(4Z,7Z,10Z,13Z,16Z,19Z)/20:4(5Z,8Z,11Z,14Z)) → 1-22:6(4Z,7Z,10Z,13Z,16Z,19Z)-2-lysophosphatidylcholine + Triacylglycerol (16:1(9Z)/20:5(5Z,8Z,11Z,14Z,17Z)/20:4(5Z,8Z,11Z,14Z))  (cytosol)
   Genes: PHATRDRAFT_49702

726. Phospholipid: diacylglycerol acyltransferase (16:1(9Z)/20:5(5Z,8Z,11Z,14Z,17Z)/20:4(5Z,8Z,11Z,14Z))
   1,2-Diacyl-sn-glycerol(16:1(9Z)/20:5(5Z,8Z,11Z,14Z,17Z)) + Phosphatidylethanolamine(14:0/20:4(5Z,8Z,11Z,14Z)) → 1-Acyl-sn-glycero-3-phosphoethanolamine (n-C14:0) + Triacylglycerol (16:1(9Z)/20:5(5Z,8Z,11Z,14Z,17Z)/20:4(5Z,8Z,11Z,14Z))  (cytosol)
   Genes: PHATRDRAFT_49702

727. Phospholipid: diacylglycerol acyltransferase (16:1(9Z)/20:5(5Z,8Z,11Z,14Z,17Z)/20:4(5Z,8Z,11Z,14Z))
   1,2-Diacyl-sn-glycerol(16:1(9Z)/20:5(5Z,8Z,11Z,14Z,17Z)) + Phosphatidylethanolamine(16:0/20:4(5Z,8Z,11Z,14Z)) → 1-Acyl-sn-glycero-3-phosphoethanolamine (n-C16:0) + Triacylglycerol (16:1(9Z)/20:5(5Z,8Z,11Z,14Z,17Z)/20:4(5Z,8Z,11Z,14Z))  (cytosol)
   Genes: PHATRDRAFT_49702

728. Phospholipid: diacylglycerol acyltransferase (16:1(9Z)/20:5(5Z,8Z,11Z,14Z,17Z)/20:4(5Z,8Z,11Z,14Z))
   1,2-Diacyl-sn-glycerol(16:1(9Z)/20:5(5Z,8Z,11Z,14Z,17Z)) + Phosphatidylethanolamine(16:1(9Z)/20:4(5Z,8Z,11Z,14Z)) → 1-Acyl-sn-glycero-3-phosphoethanolamine (n-C16:1) + Triacylglycerol (16:1(9Z)/20:5(5Z,8Z,11Z,14Z,17Z)/20:4(5Z,8Z,11Z,14Z))  (cytosol)
   Genes: PHATRDRAFT_49702

729. Phospholipid: diacylglycerol acyltransferase (16:1(9Z)/20:5(5Z,8Z,11Z,14Z,17Z)/20:4(5Z,8Z,11Z,14Z))
   1,2-Diacyl-sn-glycerol(16:1(9Z)/20:5(5Z,8Z,11Z,14Z,17Z)) + Phosphatidylethanolamine(18:0/20:4(5Z,8Z,11Z,14Z)) → 1-Acyl-sn-glycero-3-phosphoethanolamine (n-C18:0) + Triacylglycerol (16:1(9Z)/20:5(5Z,8Z,11Z,14Z,17Z)/20:4(5Z,8Z,11Z,14Z))  (cytosol)
   Genes: PHATRDRAFT_49702

730. Phospholipid: diacylglycerol acyltransferase (16:1(9Z)/20:5(5Z,8Z,11Z,14Z,17Z)/20:4(5Z,8Z,11Z,14Z))
   1,2-Diacyl-sn-glycerol(16:1(9Z)/20:5(5Z,8Z,11Z,14Z,17Z)) + Phosphatidylethanolamine(18:2(9Z,12Z)/20:4(5Z,8Z,11Z,14Z)) → 1-18:2(9Z,12Z)-2-lysophosphatidylethanolamine + Triacylglycerol (16:1(9Z)/20:5(5Z,8Z,11Z,14Z,17Z)/20:4(5Z,8Z,11Z,14Z))  (cytosol)
   Genes: PHATRDRAFT_49702

731. Phospholipid: diacylglycerol acyltransferase (16:1(9Z)/20:5(5Z,8Z,11Z,14Z,17Z)/20:4(5Z,8Z,11Z,14Z))
   1,2-Diacyl-sn-glycerol(16:1(9Z)/20:5(5Z,8Z,11Z,14Z,17Z)) + Phosphatidylethanolamine(18:1(9Z)/20:4(5Z,8Z,11Z,14Z)) → 1-Acyl-sn-glycero-3-phosphoethanolamine (n-C18:1) + Triacylglycerol (16:1(9Z)/20:5(5Z,8Z,11Z,14Z,17Z)/20:4(5Z,8Z,11Z,14Z))  (cytosol)
   Genes: PHATRDRAFT_49702